Transport, Inner Membrane in an organism or community that the file does not name (part 2 of 2)
Subsystem of A3R04 (sirno/niche_expansion_data), a genome-scale metabolic model of an organism or community that the file does not name. It holds 163 reactions and 78 genes.
The model file names no subsystems; reactions are grouped by the subsystem or pathway that their identifiers have in BiGG, VMH, KEGG or MetaCyc, so a group may be only a fragment of its pathway.

- Nickel [cytosol] + H+ [periplasm] + Potassium [periplasm] -> H+ [cytosol] + Potassium [cytosol] + Nickel [periplasm]. Nickel transport out via antiport (periplasm), encoded by (SEED_fig_6666666_289163_peg_1222 and SEED_fig_6666666_289163_peg_3378) or (SEED_fig_6666666_289163_peg_780 and SEED_fig_6666666_289163_peg_781).
- ATP [cytosol] + H2O [cytosol] + Nitrate [periplasm] -> ADP [cytosol] + H+ [cytosol] + Nitrate [cytosol] + Phosphate [cytosol]. Nitrate transport via ABC system (periplasm) (EC 3.6.3.26), encoded by SEED_fig_6666666_289163_peg_3400.
- ATP [cytosol] + H2O [cytosol] + 1,2-didodecanoyl-sn-glycerol 3-phosphate [cytosol] -> ADP [cytosol] + H+ [cytosol] + Phosphate [cytosol] + 1,2-didodecanoyl-sn-glycerol 3-phosphate [periplasm]. Phosphatidate transport via ABC system (n-C12:0, periplasm), encoded by SEED_fig_6666666_289163_peg_1044 or SEED_fig_6666666_289163_peg_437.
- ATP [cytosol] + H2O [cytosol] + 1,2-ditetradecanoyl-sn-glycerol 3-phosphate [cytosol] -> ADP [cytosol] + H+ [cytosol] + Phosphate [cytosol] + 1,2-ditetradecanoyl-sn-glycerol 3-phosphate [periplasm]. Phosphatidate transport via ABC system (n-C14:0, periplasm), encoded by SEED_fig_6666666_289163_peg_1044 or SEED_fig_6666666_289163_peg_437.
- ATP [cytosol] + H2O [cytosol] + 1,2-ditetradec-7-enoyl-sn-glycerol 3-phosphate [cytosol] -> ADP [cytosol] + H+ [cytosol] + Phosphate [cytosol] + 1,2-ditetradec-7-enoyl-sn-glycerol 3-phosphate [periplasm]. Phosphatidate transport via ABC system (n-C14:1, periplasm), encoded by SEED_fig_6666666_289163_peg_1044 or SEED_fig_6666666_289163_peg_437.
- ATP [cytosol] + H2O [cytosol] + 1,2-dihexadecanoyl-sn-glycerol 3-phosphate [cytosol] -> ADP [cytosol] + H+ [cytosol] + Phosphate [cytosol] + 1,2-dihexadecanoyl-sn-glycerol 3-phosphate [periplasm]. Phosphatidate transport via ABC system (n-C16:0, periplasm), encoded by SEED_fig_6666666_289163_peg_1044 or SEED_fig_6666666_289163_peg_437.
- ATP [cytosol] + H2O [cytosol] + 1,2-dihexadec-9-enoyl-sn-glycerol 3-phosphate [cytosol] -> ADP [cytosol] + H+ [cytosol] + Phosphate [cytosol] + 1,2-dihexadec-9-enoyl-sn-glycerol 3-phosphate [periplasm]. Phosphatidate transport via ABC system (n-C16:1, periplasm), encoded by SEED_fig_6666666_289163_peg_1044 or SEED_fig_6666666_289163_peg_437.
- ATP [cytosol] + H2O [cytosol] + 1,2-dioctadecanoyl-sn-glycerol 3-phosphate [cytosol] -> ADP [cytosol] + H+ [cytosol] + Phosphate [cytosol] + 1,2-dioctadecanoyl-sn-glycerol 3-phosphate [periplasm]. Phosphatidate transport via ABC system (n-C18:0, periplasm), encoded by SEED_fig_6666666_289163_peg_1044 or SEED_fig_6666666_289163_peg_437.
- ATP [cytosol] + H2O [cytosol] + 1,2-dioctadec-11-enoyl-sn-glycerol 3-phosphate [cytosol] -> ADP [cytosol] + H+ [cytosol] + Phosphate [cytosol] + 1,2-dioctadec-11-enoyl-sn-glycerol 3-phosphate [periplasm]. Phosphatidate transport via ABC system (n-C18:1, periplasm), encoded by SEED_fig_6666666_289163_peg_1044 or SEED_fig_6666666_289163_peg_437.
- Sodium [periplasm] + Phenylacetic acid [periplasm] <-> Sodium [cytosol] + Phenylacetic acid [cytosol]. Phenylacetic acid transport via sodium symport MSF, no gene assigned.
- ATP [cytosol] + H2O [cytosol] + Phosphatidylethanolamine (didodecanoyl, n-C12:0) [cytosol] -> ADP [cytosol] + H+ [cytosol] + Phosphate [cytosol] + Phosphatidylethanolamine (didodecanoyl, n-C12:0) [periplasm]. Phosphatidylethanolamine transport via ABC system (n-C12:0, periplasm), encoded by SEED_fig_6666666_289163_peg_1044 or SEED_fig_6666666_289163_peg_1518 or SEED_fig_6666666_289163_peg_437.
- ATP [cytosol] + H2O [cytosol] + Phosphatidylethanolamine (ditetradecanoyl, n-C14:0) [cytosol] -> ADP [cytosol] + H+ [cytosol] + Phosphate [cytosol] + Phosphatidylethanolamine (ditetradecanoyl, n-C14:0) [periplasm]. Phosphatidylethanolamine transport via ABC system (n-C14:0, periplasm), encoded by SEED_fig_6666666_289163_peg_1044 or SEED_fig_6666666_289163_peg_437.
- ATP [cytosol] + H2O [cytosol] + Phosphatidylethanolamine (ditetradec-7-enoyl, n-C14:1) [cytosol] -> ADP [cytosol] + H+ [cytosol] + Phosphate [cytosol] + Phosphatidylethanolamine (ditetradec-7-enoyl, n-C14:1) [periplasm]. Phosphatidylethanolamine transport via ABC system (n-C14:1, periplasm), encoded by SEED_fig_6666666_289163_peg_1044 or SEED_fig_6666666_289163_peg_437.
- ATP [cytosol] + H2O [cytosol] + Phosphatidylethanolamine (dihexadecanoyl, n-C16:0) [cytosol] -> ADP [cytosol] + H+ [cytosol] + Phosphate [cytosol] + Phosphatidylethanolamine (dihexadecanoyl, n-C16:0) [periplasm]. Phosphatidylethanolamine transport via ABC system (n-C16:0, periplasm), encoded by SEED_fig_6666666_289163_peg_1044 or SEED_fig_6666666_289163_peg_1518 or SEED_fig_6666666_289163_peg_437.
- ATP [cytosol] + H2O [cytosol] + Phosphatidylethanolamine (dihexadec-9enoyl, n-C16:1) [cytosol] -> ADP [cytosol] + H+ [cytosol] + Phosphate [cytosol] + Phosphatidylethanolamine (dihexadec-9enoyl, n-C16:1) [periplasm]. Phosphatidylethanolamine transport via ABC system (n-C16:1, periplasm), encoded by SEED_fig_6666666_289163_peg_1044 or SEED_fig_6666666_289163_peg_1518 or SEED_fig_6666666_289163_peg_437.
- ATP [cytosol] + H2O [cytosol] + Phosphatidylethanolamine (dioctadecanoyl, n-C18:0) [cytosol] -> ADP [cytosol] + H+ [cytosol] + Phosphate [cytosol] + Phosphatidylethanolamine (dioctadecanoyl, n-C18:0) [periplasm]. Phosphatidylethanolamine transport via ABC system (n-C18:0, periplasm), encoded by SEED_fig_6666666_289163_peg_1044 or SEED_fig_6666666_289163_peg_1518 or SEED_fig_6666666_289163_peg_437.
- ATP [cytosol] + H2O [cytosol] + Phosphatidylethanolamine (dioctadec-11-enoyl, n-C18:1) [cytosol] -> ADP [cytosol] + H+ [cytosol] + Phosphate [cytosol] + Phosphatidylethanolamine (dioctadec-11-enoyl, n-C18:1) [periplasm]. Phosphatidylethanolamine transport via ABC system (n-C18:1, periplasm), encoded by SEED_fig_6666666_289163_peg_1044 or SEED_fig_6666666_289163_peg_1518 or SEED_fig_6666666_289163_peg_437.
- ATP [cytosol] + H2O [cytosol] + Phosphatidylglycerol (didodecanoyl, n-C12:0) [cytosol] -> ADP [cytosol] + H+ [cytosol] + Phosphate [cytosol] + Phosphatidylglycerol (didodecanoyl, n-C12:0) [periplasm]. Phosphatidylglycerol transport via ABC system (n-C12:0, periplasm), encoded by SEED_fig_6666666_289163_peg_1044 or SEED_fig_6666666_289163_peg_437.
- ATP [cytosol] + H2O [cytosol] + Phosphatidylglycerol (ditetradecanoyl, n-C14:0) [cytosol] -> ADP [cytosol] + H+ [cytosol] + Phosphate [cytosol] + Phosphatidylglycerol (ditetradecanoyl, n-C14:0) [periplasm]. Phosphatidylglycerol transport via ABC system (n-C14:0, periplasm), encoded by SEED_fig_6666666_289163_peg_1044 or SEED_fig_6666666_289163_peg_437.
- ATP [cytosol] + H2O [cytosol] + Phosphatidylglycerol (ditetradec-7-enoyl, n-C14:1) [cytosol] -> ADP [cytosol] + H+ [cytosol] + Phosphate [cytosol] + Phosphatidylglycerol (ditetradec-7-enoyl, n-C14:1) [periplasm]. Phosphatidylglycerol transport via ABC system (n-C14:1, periplasm), encoded by SEED_fig_6666666_289163_peg_1044 or SEED_fig_6666666_289163_peg_437.
- ATP [cytosol] + H2O [cytosol] + Phosphatidylglycerol (dihexadecanoyl, n-C16:0) [cytosol] -> ADP [cytosol] + H+ [cytosol] + Phosphate [cytosol] + Phosphatidylglycerol (dihexadecanoyl, n-C16:0) [periplasm]. Phosphatidylglycerol transport via ABC system (n-C16:0, periplasm), encoded by SEED_fig_6666666_289163_peg_1044 or SEED_fig_6666666_289163_peg_437.
- ATP [cytosol] + H2O [cytosol] + Phosphatidylglycerol (dihexadec-9-enoyl, n-C16:1) [cytosol] -> ADP [cytosol] + H+ [cytosol] + Phosphate [cytosol] + Phosphatidylglycerol (dihexadec-9-enoyl, n-C16:1) [periplasm]. Phosphatidylglycerol transport via ABC system (n-C16:1, periplasm), encoded by SEED_fig_6666666_289163_peg_1044 or SEED_fig_6666666_289163_peg_437.
- ATP [cytosol] + H2O [cytosol] + Phosphatidylglycerol (dioctadecanoyl, n-C18:0) [cytosol] -> ADP [cytosol] + H+ [cytosol] + Phosphate [cytosol] + Phosphatidylglycerol (dioctadecanoyl, n-C18:0) [periplasm]. Phosphatidylglycerol transport via ABC system (n-C18:0, periplasm), encoded by SEED_fig_6666666_289163_peg_1044 or SEED_fig_6666666_289163_peg_437.
- ATP [cytosol] + H2O [cytosol] + Phosphatidylglycerol (dioctadec-11-enoyl, n-C18:1) [cytosol] -> ADP [cytosol] + H+ [cytosol] + Phosphate [cytosol] + Phosphatidylglycerol (dioctadec-11-enoyl, n-C18:1) [periplasm]. Phosphatidylglycerol transport via ABC system (n-C18:1, periplasm), encoded by SEED_fig_6666666_289163_peg_1044 or SEED_fig_6666666_289163_peg_437.
- ATP [cytosol] + H2O [cytosol] + Phosphatidylglycerophosphate (didodecanoyl, n-C12:0) [cytosol] -> ADP [cytosol] + H+ [cytosol] + Phosphate [cytosol] + Phosphatidylglycerophosphate (didodecanoyl, n-C12:0) [periplasm]. Phosphatidylglycerophosphate transport via ABC system (n-C12:0, periplasm), encoded by SEED_fig_6666666_289163_peg_1044 or SEED_fig_6666666_289163_peg_1518 or SEED_fig_6666666_289163_peg_437.
- ATP [cytosol] + H2O [cytosol] + Phosphatidylglycerophosphate (ditetradecanoyl, n-C14:0) [cytosol] -> ADP [cytosol] + H+ [cytosol] + Phosphate [cytosol] + Phosphatidylglycerophosphate (ditetradecanoyl, n-C14:0) [periplasm]. Phosphatidylglycerophosphate transport via ABC system (n-C14:0, periplasm), encoded by SEED_fig_6666666_289163_peg_1044 or SEED_fig_6666666_289163_peg_437.
- ATP [cytosol] + H2O [cytosol] + Phosphatidylglycerophosphate (ditetradec-7-enoyl, n-C14:1) [cytosol] -> ADP [cytosol] + H+ [cytosol] + Phosphate [cytosol] + Phosphatidylglycerophosphate (ditetradec-7-enoyl, n-C14:1) [periplasm]. Phosphatidylglycerophosphate transport via ABC system (n-C14:1, periplasm), encoded by SEED_fig_6666666_289163_peg_1044 or SEED_fig_6666666_289163_peg_437.
- ATP [cytosol] + H2O [cytosol] + Phosphatidylglycerophosphate (dihexadecanoyl, n-C16:0) [cytosol] -> ADP [cytosol] + H+ [cytosol] + Phosphate [cytosol] + Phosphatidylglycerophosphate (dihexadecanoyl, n-C16:0) [periplasm]. Phosphatidylglycerophosphate transport via ABC system (n-C16:0, periplasm), encoded by SEED_fig_6666666_289163_peg_1044 or SEED_fig_6666666_289163_peg_1518 or SEED_fig_6666666_289163_peg_437.
- ATP [cytosol] + H2O [cytosol] + Phosphatidylglycerophosphate (dihexadec-9-enoyl, n-C16:1) [cytosol] -> ADP [cytosol] + H+ [cytosol] + Phosphate [cytosol] + Phosphatidylglycerophosphate (dihexadec-9-enoyl, n-C16:1) [periplasm]. Phosphatidylglycerophosphate transport via ABC system (n-C16:1, periplasm), encoded by SEED_fig_6666666_289163_peg_1044 or SEED_fig_6666666_289163_peg_1518 or SEED_fig_6666666_289163_peg_437.
- ATP [cytosol] + H2O [cytosol] + Phosphatidylglycerophosphate (dioctadecanoyl, n-C18:0) [cytosol] -> ADP [cytosol] + H+ [cytosol] + Phosphate [cytosol] + Phosphatidylglycerophosphate (dioctadecanoyl, n-C18:0) [periplasm]. Phosphatidylglycerophosphate transport via ABC system (n-C18:0, periplasm), encoded by SEED_fig_6666666_289163_peg_1044 or SEED_fig_6666666_289163_peg_1518 or SEED_fig_6666666_289163_peg_437.
- ATP [cytosol] + H2O [cytosol] + Phosphatidylglycerophosphate (dioctadec-11-enoyl, n-C18:1) [cytosol] -> ADP [cytosol] + H+ [cytosol] + Phosphate [cytosol] + Phosphatidylglycerophosphate (dioctadec-11-enoyl, n-C18:1) [periplasm]. Phosphatidylglycerophosphate transport via ABC system (n-C18:1, periplasm), encoded by SEED_fig_6666666_289163_peg_1044 or SEED_fig_6666666_289163_peg_1518 or SEED_fig_6666666_289163_peg_437.
- ATP [cytosol] + H2O [cytosol] + Protoheme [cytosol] -> ADP [cytosol] + H+ [cytosol] + Phosphate [cytosol] + Protoheme [periplasm]. Protoheme transport via ABC system (periplasm) (EC 3.6.3.41), encoded by (SEED_fig_6666666_289163_peg_67 and SEED_fig_6666666_289163_peg_69) or (SEED_fig_6666666_289163_peg_3036 and SEED_fig_6666666_289163_peg_3037 and SEED_fig_6666666_289163_peg_3038) or (SEED_fig_6666666_289163_peg_67 and SEED_fig_6666666_289163_peg_68 and SEED_fig_6666666_289163_peg_69) or (SEED_fig_6666666_289163_peg_67 and SEED_fig_6666666_289163_peg_69 and SEED_fig_6666666_289163_peg_71) or (SEED_fig_6666666_289163_peg_67 and SEED_fig_6666666_289163_peg_70 and SEED_fig_6666666_289163_peg_71) or (SEED_fig_6666666_289163_peg_67 and SEED_fig_6666666_289163_peg_69 and SEED_fig_6666666_289163_peg_70 and SEED_fig_6666666_289163_peg_71).
- H+ [periplasm] + Propionate (n-C3:0) [periplasm] -> H+ [cytosol] + Propionate (n-C3:0) [cytosol]. H+/Propionate symporter (periplasm), encoded by SEED_fig_6666666_289163_peg_4087.
- Sodium [periplasm] + Propionate (n-C3:0) [periplasm] -> Sodium [cytosol] + Propionate (n-C3:0) [cytosol]. Na+/Propionate symporter (periplasm), encoded by SEED_fig_6666666_289163_peg_2551 or SEED_fig_6666666_289163_peg_4087.
- ATP [cytosol] + H2O [cytosol] + L-Prolinylglycine [periplasm] -> ADP [cytosol] + H+ [cytosol] + Phosphate [cytosol] + L-Prolinylglycine [cytosol]. L-Prolinylglycine (Pro-Gly) transport via ABC system (periplasm), encoded by (SEED_fig_6666666_289163_peg_248 and SEED_fig_6666666_289163_peg_251 and SEED_fig_6666666_289163_peg_252) or (SEED_fig_6666666_289163_peg_248 and SEED_fig_6666666_289163_peg_250 and SEED_fig_6666666_289163_peg_251 and SEED_fig_6666666_289163_peg_252).
- ATP [cytosol] + H2O [cytosol] + Putrescine [periplasm] -> ADP [cytosol] + H+ [cytosol] + Phosphate [cytosol] + Putrescine [cytosol]. Putrescine transport via ABC system (periplasm) (EC 3.6.3.31), encoded by SEED_fig_6666666_289163_peg_1125 or SEED_fig_6666666_289163_peg_1615 or SEED_fig_6666666_289163_peg_2446 or SEED_fig_6666666_289163_peg_2831.
- Sodium [periplasm] + Pyruvate [periplasm] -> Sodium [cytosol] + Pyruvate [cytosol]. Pyruvate transport via sodium symport, encoded by SEED_fig_6666666_289163_peg_4087.
- ATP [cytosol] + H2O [cytosol] + D-Ribose [periplasm] -> ADP [cytosol] + H+ [cytosol] + Phosphate [cytosol] + D-Ribose [cytosol]. D-ribose transport via ABC system (periplasm) (EC 3.6.3.17), encoded by SEED_fig_6666666_289163_peg_1321.
- ATP [cytosol] + H2O [cytosol] + Salmochelin-S4 [cytosol] -> ADP [cytosol] + H+ [cytosol] + Phosphate [cytosol] + Salmochelin-S4 [periplasm]. Salmochelin S4 transport via ABC system periplasm, encoded by SEED_fig_6666666_289163_peg_3251.
- Sodium [periplasm] + L-Serine [periplasm] -> Sodium [cytosol] + L-Serine [cytosol]. L-serine via sodium symport (periplasm), encoded by SEED_fig_6666666_289163_peg_3357.
- ATP [cytosol] + H2O [cytosol] + Sulfite [periplasm] -> ADP [cytosol] + H+ [cytosol] + Phosphate [cytosol] + Sulfite [cytosol]. Sulfite transport via ABC system (periplasm), encoded by SEED_fig_6666666_289163_peg_2831.
- ATP [cytosol] + H2O [cytosol] + Taurine [periplasm] -> ADP [cytosol] + H+ [cytosol] + Phosphate [cytosol] + Taurine [cytosol]. Taurine transport via ABC system (periplasm) (EC 3.6.3.36), encoded by SEED_fig_6666666_289163_peg_2830 or SEED_fig_6666666_289163_peg_2831 or (SEED_fig_6666666_289163_peg_2829 and SEED_fig_6666666_289163_peg_2831) or (SEED_fig_6666666_289163_peg_2830 and SEED_fig_6666666_289163_peg_2831).
- ATP [cytosol] + H2O [cytosol] + L-Valine [periplasm] -> ADP [cytosol] + H+ [cytosol] + Phosphate [cytosol] + L-Valine [cytosol]. L-valine transport via ABC system (periplasm), encoded by SEED_fig_6666666_289163_peg_1615 or SEED_fig_6666666_289163_peg_3241.
- H+ [periplasm] + Xanthine [periplasm] -> H+ [cytosol] + Xanthine [cytosol]. Xanthine transport in via proton symport (periplasm), encoded by SEED_fig_6666666_289163_peg_669.
- Xanthine [periplasm] <-> Xanthine [cytosol]. Xanthine reversible transport (periplasm), no gene assigned.
- H+ [periplasm] + D-Xylose [periplasm] -> H+ [cytosol] + D-Xylose [cytosol]. D-xylose transport in via proton symport (periplasm), encoded by SEED_fig_6666666_289163_peg_2241 or SEED_fig_6666666_289163_peg_2706.
- Zinc [cytosol] + H+ [periplasm] + Potassium [periplasm] -> H+ [cytosol] + Potassium [cytosol] + Zinc [periplasm]. Zinc transport out via antiport (periplasm), encoded by (SEED_fig_6666666_289163_peg_1222 and SEED_fig_6666666_289163_peg_3378) or (SEED_fig_6666666_289163_peg_780 and SEED_fig_6666666_289163_peg_781).
- L-Arabinose [periplasm] + H+ [periplasm] <-> L-Arabinose [cytosol] + H+ [cytosol]. L-arabinose transport via proton symport (periplasm), encoded by SEED_fig_6666666_289163_peg_2420.
- L-Arabinose [cytosol] + H+ [periplasm] -> H+ [cytosol] + L-Arabinose [periplasm]. L-arabinose transport via proton antiport (periplasm), encoded by SEED_fig_6666666_289163_peg_1643.
- H+ [periplasm] + Arsenate [periplasm] <-> Arsenate [cytosol] + H+ [cytosol]. Arsenate reversible transport via symport (periplasm), no gene assigned.
- Arsenate [cytosol] + Sodium [periplasm] -> Sodium [cytosol] + Arsenate [periplasm]. Arsenate transporter via sodium antiport (periplasm), encoded by SEED_fig_6666666_289163_peg_1430.
- ATP [cytosol] + L-Cysteine [cytosol] + H2O [cytosol] -> ADP [cytosol] + H+ [cytosol] + Phosphate [cytosol] + L-Cysteine [periplasm]. L-cysteine export via ABC system (cytoplasm to periplasm) (EC 3.6.3.21), encoded by SEED_fig_6666666_289163_peg_2103 or (SEED_fig_6666666_289163_peg_2103 and SEED_fig_6666666_289163_peg_2104).
- ATP [cytosol] + H2O [cytosol] + L-Cysteine [periplasm] -> ADP [cytosol] + L-Cysteine [cytosol] + H+ [cytosol] + Phosphate [cytosol]. L-cysteine uptake via ABC system (periplasm) (EC 3.6.3.21), encoded by SEED_fig_6666666_289163_peg_1500.
- L-Cysteine [cytosol] -> L-Cysteine [periplasm]. L-cysteine export via facilitated transport, encoded by SEED_fig_6666666_289163_peg_1590 or SEED_fig_6666666_289163_peg_1964.
- ATP [cytosol] + H2O [cytosol] + D Arabinose [periplasm] -> ADP [cytosol] + H+ [cytosol] + Phosphate [cytosol] + D Arabinose [cytosol]. D-arabinose transport via ABC system (periplasm), encoded by SEED_fig_6666666_289163_peg_1816.
- H+ [periplasm] + D Arabinose [cytosol] -> H+ [cytosol] + D Arabinose [periplasm]. D-arabinose transport via proton antiport (periplasm), encoded by SEED_fig_6666666_289163_peg_1643 or SEED_fig_6666666_289163_peg_2255.
- H+ [periplasm] + D Arabinose [periplasm] -> H+ [cytosol] + D Arabinose [cytosol]. D-arabinose transport via proton symport (periplasm), encoded by SEED_fig_6666666_289163_peg_2420 or SEED_fig_6666666_289163_peg_2628.
- GTP [cytosol] + H2O [cytosol] + Fe2+ [periplasm] -> Fe2+ [cytosol] + GDP [cytosol] + H+ [cytosol] + Phosphate [cytosol]. Iron (II) transport via ABC system (GTP) (periplasm), encoded by SEED_fig_6666666_289163_peg_599.
- Fe2+ [cytosol] + H+ [periplasm] + Potassium [periplasm] -> H+ [cytosol] + Potassium [cytosol] + Fe2+ [periplasm]. Iron(II) transport out via antiport (periplasm), encoded by (SEED_fig_6666666_289163_peg_1222 and SEED_fig_6666666_289163_peg_3378) or (SEED_fig_6666666_289163_peg_780 and SEED_fig_6666666_289163_peg_781).
- H+ [cytosol] + Indole [cytosol] -> H+ [periplasm] + Indole [periplasm]. Indole transport via proton symport, irreversible (periplasm), encoded by SEED_fig_6666666_289163_peg_3722 or (SEED_fig_6666666_289163_peg_3465 and SEED_fig_6666666_289163_peg_3722) or (SEED_fig_6666666_289163_peg_3721 and SEED_fig_6666666_289163_peg_3722) or (SEED_fig_6666666_289163_peg_3465 and SEED_fig_6666666_289163_peg_3721 and SEED_fig_6666666_289163_peg_3722).
- H+ [periplasm] + Indole [periplasm] <-> H+ [cytosol] + Indole [cytosol]. Indole transport via proton symport, reversible (periplasm), no gene assigned.
- ATP [cytosol] + H2O [cytosol] + L-Lysine [periplasm] -> ADP [cytosol] + H+ [cytosol] + L-Lysine [cytosol] + Phosphate [cytosol]. L-lysine transport via ABC system (periplasm) (EC 3.6.3.21), encoded by SEED_fig_6666666_289163_peg_1615 or SEED_fig_6666666_289163_peg_2895.
- L-Lysine [cytosol] + H+ [periplasm] -> H+ [cytosol] + L-Lysine [periplasm]. L-lysine transport out via proton antiport (cytoplasm to periplasm), encoded by SEED_fig_6666666_289163_peg_4079.
- H+ [periplasm] + Melibiose [periplasm] -> H+ [cytosol] + Melibiose [cytosol]. Melibiose transport in via symport (periplasm), encoded by SEED_fig_6666666_289163_peg_1018.
- Melibiose [cytosol] + H+ [periplasm] -> H+ [cytosol] + Melibiose [periplasm]. Melibiose transport in via antiport (periplasm), encoded by SEED_fig_6666666_289163_peg_1643.
- ATP [cytosol] + H2O [cytosol] + Spermidine [periplasm] -> ADP [cytosol] + H+ [cytosol] + Phosphate [cytosol] + Spermidine [cytosol]. Spermidine transport via ABC system (periplasm) (EC 3.6.3.31), encoded by SEED_fig_6666666_289163_peg_1615 or SEED_fig_6666666_289163_peg_2446.
- Spermidine [cytosol] + H+ [periplasm] -> H+ [cytosol] + Spermidine [periplasm]. Spermidine transport out via proton antiport (periplasm), encoded by SEED_fig_6666666_289163_peg_3842.
- L-Threonine [cytosol] + H+ [periplasm] -> H+ [cytosol] + L-Threonine [periplasm]. L-threonine efflux transport via proton antiport (periplasm), encoded by SEED_fig_6666666_289163_peg_881.
- Sodium [periplasm] + L-Threonine [periplasm] -> Sodium [cytosol] + L-Threonine [cytosol]. L-threonine  via sodium symport (periplasm), encoded by SEED_fig_6666666_289163_peg_3357.